One subsystem of Path2Models BMID000000141133, a genome-scale metabolic model of Nitrosococcus halophilus (strain Nc4): 4 reactions and 8 genes.
The model assigns no subsystems; reactions are grouped by the KEGG pathway of their KEGG reaction, so a group may be only a fragment of its pathway. Arrows are two-way because the pipeline did not curate directions.

- H(+) + dTDP-4-dehydro-6-deoxy-L-mannose(2-) + NADPH <-> NADP(+) + dTDP-6-deoxy-beta-L-mannose in the intracellular. dTDP-6-deoxy-L-talose:NADP+ 4-oxidoreductase (EC 1.1.1.133, 1.1.1.134), encoded by Nhal_2219 or MetaCyc_GHH2_2250_MONOMER.
- dTDP-4-dehydro-6-deoxy-L-mannose(2-) <-> dTDP-4-dehydro-6-deoxy-alpha-D-glucose in the intracellular. dTDP-4-dehydro-6-deoxy-D-glucose 3,5-epimerase (EC 5.1.3.13), encoded by Nhal_2218 or MetaCyc_GHH2_2249_MONOMER.
- H2O + dTDP-4-dehydro-6-deoxy-alpha-D-glucose <-> dTDP-alpha-D-glucose in the intracellular. dTDPglucose 4,6-hydro-lyase (EC 4.2.1.46), encoded by Nhal_2216 or MetaCyc_GHH2_2247_MONOMER.
- H(+) + diphosphate(3-) + dTDP-alpha-D-glucose <-> H(+) + dTTP(3-) + alpha-D-glucose 1-phosphate(2-) in the intracellular. dTTP:alpha-D-glucose-1-phosphate thymidylyltransferase (EC 2.7.7.24, 2.7.7.33), encoded by Nhal_2217 or MetaCyc_GHH2_2248_MONOMER.

Genes: Nhal_2219, MetaCyc_GHH2_2250_MONOMER, Nhal_2218, MetaCyc_GHH2_2249_MONOMER, Nhal_2216, MetaCyc_GHH2_2247_MONOMER, Nhal_2217, MetaCyc_GHH2_2248_MONOMER

Subsystem: Polyketide sugar unit biosynthesis